SRR9274568.asm1 (Gibbons-Lab/2021_microbiome_course_data): Transport (part 2 of 2)
Organism: an organism or community that the file does not name
157 reactions and 109 genes.
The model file names no subsystems; reactions are grouped by the subsystem or pathway that their identifiers have in BiGG, VMH, KEGG or MetaCyc, so a group may be only a fragment of its pathway.

79. D-Malate transport (transport mechanism unknown - evidence from biolog data) (MAL_D_Et)
   D-Malate [extracellular space] <-> D-Malate [cytosol]

80. Mannobiose transport via ABC transporter (MANBabc)
   ATP [cytosol] + H2O [cytosol] + Mannobiose (beta-1,4) [extracellular space] -> ADP [cytosol] + H+ [cytosol] + Mannobiose (beta-1,4) [cytosol] + Phosphate [cytosol]
   Genes: k141_12_102 and k141_22_185
   MetaNetX MNXR101393

81. Mannotriose transport via ABC transporter (MANTRabc)
   ATP [cytosol] + H2O [cytosol] + Mannotriose (beta-1,4) [extracellular space] -> ADP [cytosol] + H+ [cytosol] + Mannotriose (beta-1,4) [cytosol] + Phosphate [cytosol]
   Genes: k141_12_102 and k141_22_185
   MetaNetX MNXR101398

82. Mannotetraose transport via ABC transporter (MANTTRabc)
   ATP [cytosol] + H2O [cytosol] + Mannotetraose [extracellular space] -> ADP [cytosol] + H+ [cytosol] + Mannotetraose [cytosol] + Phosphate [cytosol]
   Genes: k141_12_102 and k141_22_185
   MetaNetX MNXR101399

83. D-mannose transport via PEP:Pyr PTS (MANpts)
   D-Mannose [extracellular space] + Phosphoenolpyruvate [cytosol] -> D-Mannose 6-phosphate [cytosol] + Pyruvate [cytosol]
   Genes: k141_25_182 or (k141_25_182 and k141_25_382)
   MetaNetX MNXR101401

84. Melibiose transport via ABC system (import) (MELIBabc)
   ATP [cytosol] + H2O [cytosol] + Melibiose [extracellular space] -> ADP [cytosol] + H+ [cytosol] + Melibiose [cytosol] + Phosphate [cytosol]
   Genes: k141_7_41 and k141_7_42
   MetaNetX MNXR138586

85. D-methionine transport via ABC system (METDabc)
   ATP [cytosol] + H2O [cytosol] + D-Methionine [extracellular space] -> ADP [cytosol] + H+ [cytosol] + D-Methionine [cytosol] + Phosphate [cytosol]
   Genes: (k141_22_116 and k141_22_117 and k141_22_118) or (k141_25_492 and k141_25_493 and k141_25_521)
   Rhea 29767, 29768; MetaNetX MNXR101472

86. L methionine R oxide transport via ABC system (METSRabc)
   ATP [cytosol] + H2O [cytosol] + L methionine R oxide [extracellular space] -> ADP [cytosol] + H+ [cytosol] + L methionine R oxide [cytosol] + Phosphate [cytosol]
   Genes: (k141_22_116 and k141_22_117 and k141_22_118) or (k141_25_492 and k141_25_493 and k141_25_521)
   MetaNetX MNXR101487

87. L methionine S oxide transport via ABC system (METSabc)
   ATP [cytosol] + H2O [cytosol] + L Methionine S oxide [extracellular space] -> ADP [cytosol] + H+ [cytosol] + L Methionine S oxide [cytosol] + Phosphate [cytosol]
   Genes: (k141_22_116 and k141_22_117 and k141_22_118) or (k141_25_492 and k141_25_493 and k141_25_521)
   MetaNetX MNXR101482

88. L-methionine transport via ABC system (METabc)
   ATP [cytosol] + H2O [cytosol] + L-Methionine [extracellular space] -> ADP [cytosol] + H+ [cytosol] + L-Methionine [cytosol] + Phosphate [cytosol]
   Genes: k141_22_118 or k141_23_43 or k141_25_493 or k141_25_597 or k141_25_598 or (k141_22_116 and k141_22_118) or (k141_22_116 and k141_22_117 and k141_22_118) or (k141_25_492 and k141_25_493 and k141_25_521)
   Rhea 29779, 29780; MetaNetX MNXR101489

89. Mannitol transport via PEP:Pyr PTS (MNLpts)
   D-Mannitol [extracellular space] + Phosphoenolpyruvate [cytosol] -> D-Mannitol 1-phosphate [cytosol] + Pyruvate [cytosol]
   Genes: k141_25_182
   MetaNetX MNXR101677

90. Methanesulfonate transport via ABC system (MSO3abc)
   ATP [cytosol] + H2O [cytosol] + Methanesulfonate [extracellular space] -> ADP [cytosol] + H+ [cytosol] + Methanesulfonate [cytosol] + Phosphate [cytosol]
   Genes: k141_25_430
   MetaNetX MNXR101741

91. Sodium proton antiporter (H:NA is 2) (NAt3_2)
   2 H+ [extracellular space] + Sodium [cytosol] -> 2 H+ [cytosol] + Sodium [extracellular space]
   Genes: k141_25_131
   Rhea 29251, 29252; MetaNetX MNXR101915

92. Nickel transport via ABC system (NIabc), EC 3.6.3.24
   ATP [cytosol] + H2O [cytosol] + Nickel [extracellular space] -> ADP [cytosol] + H+ [cytosol] + Nickel [cytosol] + Phosphate [cytosol]
   Genes: k141_22_117 or k141_22_217 or (k141_22_183 and k141_22_217 and k141_25_504) or (k141_25_500 and k141_25_501 and k141_25_503)
   Rhea 15557, 15558; MetaNetX MNXR101959

93. Nitrate transport in via proton symport (NO3t3)
   H+ [extracellular space] + Nitrate [cytosol] -> H+ [cytosol] + Nitrate [extracellular space]
   MetaNetX MNXR101994

94. L phenylalanine reversible transport via proton symport (PHEt2r)
   H+ [extracellular space] + L-Phenylalanine [extracellular space] -> H+ [cytosol] + L-Phenylalanine [cytosol]
   Genes: k141_25_103 or (k141_25_313 and k141_25_96)
   Rhea 28923, 28924; MetaNetX MNXR102635

95. Phosphate transport via ABC system (PIabc), EC 3.6.3.27
   ATP [cytosol] + H2O [cytosol] + Phosphate [extracellular space] -> ADP [cytosol] + H+ [cytosol] + 2 Phosphate [cytosol]
   Genes: k141_25_295 or k141_25_296 or k141_25_297 or (k141_25_295 and k141_25_297) or (k141_25_296 and k141_25_297) or (k141_25_294 and k141_25_296 and k141_25_297) or (k141_25_295 and k141_25_296 and k141_25_297) or (k141_25_294 and k141_25_295 and k141_25_296 and k141_25_297)
   Rhea 24440, 24441; MetaNetX MNXR102870

96. Propanoyl phosphate transport (transport mechanism unknown - evidence from biolog data) (PPAP_Et)
   Propanoyl phosphate [extracellular space] <-> Propanoyl phosphate [cytosol]

97. Diphosphate transport in via ABC system (PPIabc)
   ATP [cytosol] + H2O [cytosol] + Diphosphate [extracellular space] -> ADP [cytosol] + H+ [cytosol] + Phosphate [cytosol] + Diphosphate [cytosol]
   Genes: k141_25_297
   MetaNetX MNXR103111

98. Tripeptide Opp3 transport (PROHISGLUtr)
   ATP [cytosol] + H2O [cytosol] + Proline-histidine-glutamine tripeptide [extracellular space] -> ADP [cytosol] + H+ [cytosol] + Phosphate [cytosol] + Proline-histidine-glutamine tripeptide [cytosol]
   Genes: k141_22_182 and k141_22_184 and k141_25_504

99. L-proline transport via ABC system (PROabc)
   ATP [cytosol] + H2O [cytosol] + L-Proline [extracellular space] -> ADP [cytosol] + H+ [cytosol] + Phosphate [cytosol] + L-Proline [cytosol]
   Genes: k141_22_118 or k141_23_43 or k141_25_493 or k141_25_597 or k141_25_598 or (k141_22_117 and k141_22_118)
   Rhea 29815, 29816; MetaNetX MNXR103210

100. Putrescine transport via ABC system (PTRCabc), EC 3.6.3.31
   ATP [cytosol] + H2O [cytosol] + Putrescine [extracellular space] -> ADP [cytosol] + H+ [cytosol] + Phosphate [cytosol] + Putrescine [cytosol]
   Genes: k141_17_100 or k141_22_246 or k141_25_206 or k141_25_485 or k141_28_22 or k141_28_52
   Rhea 29995, 29996; MetaNetX MNXR103338

101. Agmatine/putrescine antiporter (periplasm) (AGMPTRCtpp)
   Agmatine [periplasm] + Putrescine [cytosol] <-> Agmatine [cytosol] + Putrescine [periplasm]
   Genes: k141_25_96
   MetaNetX MNXR95553

102. Riboflavin transport in via proton symport (RIBFLVt2)
   H+ [extracellular space] + Riboflavin C17H20N4O6 [extracellular space] -> H+ [cytosol] + Riboflavin C17H20N4O6 [cytosol]
   Genes: k141_22_73 and k141_25_627
   MetaNetX MNXR104030

103. L-Rhamnose transport (transport mechanism unknown - evidence from biolog data) (RMN_Et)
   L-Rhamnose [extracellular space] <-> L-Rhamnose [cytosol]

104. L-rhamnose transport (ATP-dependent) (RMNabc)
   ATP [cytosol] + H2O [cytosol] + L-Rhamnose [extracellular space] -> ADP [cytosol] + H+ [cytosol] + Phosphate [cytosol] + L-Rhamnose [cytosol]
   Genes: k141_22_182 and k141_22_183 and k141_22_215 and k141_22_218
   MetaNetX MNXR104040

105. Salicin transport via PEP:Pyr PTS (SALCpts)
   Phosphoenolpyruvate [cytosol] + Salicin [extracellular space] -> Pyruvate [cytosol] + Salicin 6-phosphate [cytosol]
   Genes: k141_25_182 or (k141_25_182 and k141_25_382)
   MetaNetX MNXR104266

106. Tripeptide transport (SERGLUGLNtr)
   ATP [cytosol] + H2O [cytosol] + Serine-glutamine-glycine tripeptide [extracellular space] -> ADP [cytosol] + H+ [cytosol] + Phosphate [cytosol] + Serine-glutamine-glycine tripeptide [cytosol]
   Genes: k141_22_182 and k141_22_184 and k141_25_504

107. L-serine transport via ABC system (periplasm) (SERabcpp)
   ATP [cytosol] + H2O [cytosol] + L-Serine [periplasm] -> ADP [cytosol] + H+ [cytosol] + Phosphate [cytosol] + L-Serine [cytosol]
   Genes: k141_25_462 and k141_25_463 and k141_25_464 and k141_25_465 and k141_25_466
   MetaNetX MNXR104351

108. L serine reversible transport via proton symport (SERt2r)
   H+ [extracellular space] + L-Serine [extracellular space] -> H+ [cytosol] + L-Serine [cytosol]
   Genes: k141_25_103 or k141_25_96
   Rhea 28887, 28888; MetaNetX MNXR104352

109. SKMt2
   H+ [extracellular space] + Shikimate [extracellular space] -> H+ [cytosol] + Shikimate [cytosol]
   Genes: k141_25_80
   Rhea 28971, 28972; MetaNetX MNXR104393

110. Siderophore Mediated Iron Acquisition: Staphyloferrin B transport via ABC (SMIA2abc)
   ATP [cytosol] + H2O [cytosol] + Iron bound extracellular staphyloferrin A [extracellular space] -> ADP [cytosol] + Fe2+ [cytosol] + H+ [cytosol] + Phosphate [cytosol] + Staphyloferrin A [cytosol]
   Genes: k141_22_164

111. Siderophore Mediated Iron Acquisition: Staphyloferrin A export (SMIA1Eabc)
   ATP [cytosol] + H2O [cytosol] + Staphyloferrin A [cytosol] -> ADP [cytosol] + H+ [cytosol] + Phosphate [cytosol] + Staphyloferrin A [extracellular space]
   Genes: k141_22_164

112. Spermidine transport via ABC system (SPMDabc), EC 3.6.3.31
   ATP [cytosol] + H2O [cytosol] + Spermidine [extracellular space] -> ADP [cytosol] + H+ [cytosol] + Phosphate [cytosol] + Spermidine [cytosol]
   Genes: k141_17_100 or k141_22_246 or k141_25_485 or k141_28_52
   Rhea 29999, 30000; MetaNetX MNXR104494

113. Sucrose ABC transporter (periplasm) (SUCRabcpp_syn)
   ATP [cytosol] + H2O [cytosol] + Sucrose [periplasm] -> ADP [cytosol] + H+ [cytosol] + Phosphate [cytosol] + Sucrose [cytosol]
   Genes: k141_25_170 and k141_28_22 and k141_7_42
   MetaNetX MNXR104639

114. Sucrose transport via PEP:Pyr PTS (SUCpts)
   Phosphoenolpyruvate [cytosol] + Sucrose [extracellular space] -> Pyruvate [cytosol] + Sucrose 6-phosphate [cytosol]
   Genes: k141_25_182 or k141_25_382 or (k141_25_182 and k141_25_382)
   MetaNetX MNXR104643

115. Sulfate transport via ABC system (SULabc), EC 3.6.3.25
   ATP [cytosol] + H2O [cytosol] + Sulfate [extracellular space] -> ADP [cytosol] + H+ [cytosol] + Phosphate [cytosol] + Sulfate [cytosol]
   Genes: k141_22_187 or k141_22_246 or k141_25_206
   Rhea 10192, 10193; MetaNetX MNXR104655

116. Sulfur diffusion (St)
   Sulfur [extracellular space] <-> Sulfur [cytosol]
   Genes: none (spontaneous)
   MetaNetX MNXR138845

117. Tartrate/succinate antiporter (TARTRt7)
   Succinate [cytosol] + L-tartrate [extracellular space] <-> Succinate [extracellular space] + L-tartrate [cytosol]
   Rhea 29259, 29260; MetaNetX MNXR104723

118. Thiamine transport via ABC system (THMabc)
   ATP [cytosol] + H2O [cytosol] + Thiamin [extracellular space] -> ADP [cytosol] + H+ [cytosol] + Phosphate [cytosol] + Thiamin [cytosol]
   Genes: k141_22_104 and k141_22_60
   MetaNetX MNXR138862

119. L threonine reversible transport via proton symport (THRt2r)
   H+ [extracellular space] + L-Threonine [extracellular space] -> H+ [cytosol] + L-Threonine [cytosol]
   Genes: k141_25_103
   Rhea 28883, 28884; MetaNetX MNXR104850

120. Trehalose  transport via ABC system (TREabc)
   ATP [cytosol] + H2O [cytosol] + Trehalose [extracellular space] -> ADP [cytosol] + H+ [cytosol] + Phosphate [cytosol] + Trehalose [cytosol]
   Genes: k141_7_41 or (k141_28_22 and k141_28_5)
   MetaNetX MNXR104930

121. Trehalose transport via PEP:Pyr PTS (TREpts), EC 2.7.1.69
   Phosphoenolpyruvate [cytosol] + Trehalose [extracellular space] -> Pyruvate [cytosol] + Alpha,alpha'-Trehalose 6-phosphate [cytosol]
   Genes: k141_25_182
   MetaNetX MNXR104931

122. L tryptophan reversible transport via proton symport (TRPt2r)
   H+ [extracellular space] + L-Tryptophan [extracellular space] -> H+ [cytosol] + L-Tryptophan [cytosol]
   Genes: k141_25_103 or k141_25_96
   Rhea 28879, 28880; MetaNetX MNXR104950

123. Thiosulfate transport via ABC system (TSULabc), EC 3.6.3.25
   ATP [cytosol] + H2O [cytosol] + Thiosulfate [extracellular space] -> ADP [cytosol] + H+ [cytosol] + Phosphate [cytosol] + Thiosulfate [cytosol]
   Genes: k141_22_187
   Rhea 29871, 29872; MetaNetX MNXR104964

124. L tyrosine reversible transport via proton symport (TYRt2r)
   H+ [extracellular space] + L-Tyrosine [extracellular space] -> H+ [cytosol] + L-Tyrosine [cytosol]
   Genes: k141_25_103 or k141_25_96
   Rhea 28875, 28876; MetaNetX MNXR105003

125. Urate permease (URATEt_1)
   H+ [extracellular space] + Urate [extracellular space] -> H+ [cytosol] + Urate [cytosol]
   Genes: k141_12_80
   MetaNetX MNXR105146

126. Uracil transport in via proton symport (URAt2)
   H+ [extracellular space] + Uracil [extracellular space] -> H+ [cytosol] + Uracil [cytosol]
   Genes: k141_12_8 or k141_22_46
   Rhea 29239, 29240; MetaNetX MNXR105148

127. L-valine transport via ABC system (VALabc)
   ATP [cytosol] + H2O [cytosol] + L-Valine [extracellular space] -> ADP [cytosol] + H+ [cytosol] + Phosphate [cytosol] + L-Valine [cytosol]
   Genes: k141_23_43 or k141_25_493 or k141_25_597 or k141_25_598 or (k141_25_462 and k141_25_463 and k141_25_464 and k141_25_465 and k141_25_466)
   Rhea 29803, 29804; MetaNetX MNXR105187

128. L valine reversible transport via proton symport (VALt2r)
   H+ [extracellular space] + L-Valine [extracellular space] -> H+ [cytosol] + L-Valine [cytosol]
   Genes: k141_25_511 or (k141_12_26 and k141_12_27)
   MetaNetX MNXR105188

129. Xanthine transport in via proton symport (XANt2)
   H+ [extracellular space] + Xanthine [extracellular space] -> H+ [cytosol] + Xanthine [cytosol]
   Genes: k141_12_80
   Rhea 29663, 29664; MetaNetX MNXR105227

130. Xylotriose ABC transport (XYL3abc)
   ATP [cytosol] + H2O [cytosol] + Xylotriose [extracellular space] -> ADP [cytosol] + H+ [cytosol] + Phosphate [cytosol] + Xylotriose [cytosol]
   Genes: k141_12_85
   MetaNetX MNXR105250

131. Oligo-xylan ABC transport (XYLANabc)
   ATP [cytosol] + H2O [cytosol] + Xylan (4 backbone units, 1 glcur side chain) [extracellular space] -> ADP [cytosol] + H+ [cytosol] + Phosphate [cytosol] + Xylan (4 backbone units, 1 glcur side chain) [cytosol]
   Genes: k141_12_85 or (k141_22_182 and k141_22_183 and k141_22_215)
   MetaNetX MNXR105251

132. Xylobiose ABC transport (XYLBabc)
   ATP [cytosol] + H2O [cytosol] + Xylobiose [extracellular space] -> ADP [cytosol] + H+ [cytosol] + Phosphate [cytosol] + Xylobiose [cytosol]
   Genes: k141_12_85
   MetaNetX MNXR105252

133. D-xylose transport via ABC system (XYLabc)
   ATP [cytosol] + H2O [cytosol] + D-Xylose [extracellular space] -> ADP [cytosol] + H+ [cytosol] + Phosphate [cytosol] + D-Xylose [cytosol]
   Genes: k141_12_85 or k141_25_610 or (k141_22_182 and k141_22_183 and k141_22_215)
   Rhea 29899, 29900; MetaNetX MNXR105268

134. D-xylose transport in via proton symport (XYLt2)
   H+ [extracellular space] + D-Xylose [extracellular space] -> H+ [cytosol] + D-Xylose [cytosol]
   Genes: k141_28_52 or k141_7_16
   Rhea 28959, 28960; MetaNetX MNXR105271

135. Facilitated diffusion (r0963)
   Folate [extracellular space] -> Folate [cytosol]
   Genes: k141_22_73 and k141_25_627
   MetaNetX MNXR105408

136. Acetoin transport via ABC system (ACTNabc)
   R Acetoin [extracellular space] + ATP [cytosol] + H2O [cytosol] -> R Acetoin [cytosol] + ADP [cytosol] + H+ [cytosol] + Phosphate [cytosol]
   Genes: k141_25_630 or (k141_15_94 and k141_25_529 and k141_25_531)
   MetaNetX MNXR95424

137. Acetoin efflux  via ABC system (ACTNabc1)
   R Acetoin [cytosol] + ATP [cytosol] + H2O [cytosol] -> R Acetoin [extracellular space] + ADP [cytosol] + H+ [cytosol] + Phosphate [cytosol]
   Genes: k141_15_94 and k141_25_529 and k141_25_531
   MetaNetX MNXR95425

138. Cadminum transport out via antiport (CD2t4)
   Cadmium [cytosol] + H+ [extracellular space] + Potassium [extracellular space] -> Cadmium [extracellular space] + H+ [cytosol] + Potassium [cytosol]
   Genes: k141_22_239
   MetaNetX MNXR96498

139. Potassium transport via uniport (facilitated diffusion) (Kt1)
   Potassium [extracellular space] <-> Potassium [cytosol]
   Genes: k141_22_24
   Rhea 29463, 29464; MetaNetX MNXR100950

140. Ammonium transport out via K+ antiport (NH4t4)
   Potassium [cytosol] + Ammonium [extracellular space] -> Potassium [extracellular space] + Ammonium [cytosol]
   Genes: k141_25_132
   MetaNetX MNXR101952

141. Potassium ABC transporter (Kabc), EC 3.6.3.10, 3.6.3.12
   ATP [cytosol] + H2O [cytosol] + Potassium [extracellular space] -> ADP [cytosol] + H+ [cytosol] + Potassium [cytosol] + Phosphate [cytosol]
   Genes: k141_25_62
   Rhea 16777, 16778; MetaNetX MNXR100657

142. Zinc transport out via antiport (ZN2t4)
   H+ [extracellular space] + Potassium [extracellular space] + Zinc [cytosol] -> H+ [cytosol] + Potassium [cytosol] + Zinc [extracellular space]
   Genes: k141_22_239
   MetaNetX MNXR105279

143. Zinc transport via ABC system (ZNabc), EC 3.6.3.5
   ATP [cytosol] + H2O [cytosol] + Zinc [extracellular space] -> ADP [cytosol] + H+ [cytosol] + Phosphate [cytosol] + Zinc [cytosol]
   Genes: k141_12_145 or k141_12_58 or k141_12_59 or k141_22_246 or k141_25_62 or (k141_12_59 and k141_12_60) or (k141_25_500 and k141_25_501 and k141_25_503)
   Rhea 29795, 29796; MetaNetX MNXR105281

144. Cobalt (Co+2) transport via diffusion (extracellular to cytoplasm) (COBALTt5)
   Co2+ [cytosol] <-> Co2+ [extracellular space]
   Genes: k141_17_79
   Rhea 28578, 28579; MetaNetX MNXR96821

145. Cobalt transport via ABC system (COabc)
   ATP [cytosol] + Co2+ [extracellular space] + H2O [cytosol] -> ADP [cytosol] + Co2+ [cytosol] + H+ [cytosol] + Phosphate [cytosol]
   Genes: k141_12_130 or k141_22_73 or k141_25_627 or (k141_25_500 and k141_25_501 and k141_25_503)
   Rhea 32779, 32780; MetaNetX MNXR96862

146. Copper transport via ABC system (Cuabc), EC 3.6.3.4
   ATP [cytosol] + Copper [extracellular space] + H2O [cytosol] -> ADP [cytosol] + Copper [cytosol] + H+ [cytosol] + Phosphate [cytosol]
   Genes: k141_31_13
   Rhea 10376, 10377; MetaNetX MNXR96952

147. Copper export via ATPase (Cut1), EC 3.6.3.4
   ATP [cytosol] + Copper [cytosol] + H2O [cytosol] -> ADP [cytosol] + Copper [extracellular space] + H+ [cytosol] + Phosphate [cytosol]
   Genes: k141_31_13
   Rhea 10376, 10377; MetaNetX MNXR96950

148. Magnesium transport via ABC system (MG2abc), EC 3.6.3.2
   ATP [cytosol] + H2O [cytosol] + Magnesium [extracellular space] -> ADP [cytosol] + H+ [cytosol] + Magnesium [cytosol] + Phosphate [cytosol]
   Genes: k141_17_79
   Rhea 10260, 10261; MetaNetX MNXR101505

149. Magnesium transport in/out via permease (no H+) (MGt5)
   Magnesium [cytosol] <-> Magnesium [extracellular space]
   Genes: k141_17_79
   Rhea 29827, 29828; MetaNetX MNXR101507

150. Manganese transport via ABC system (MNabc), EC 3.6.3.35
   ATP [cytosol] + H2O [cytosol] + Manganese [extracellular space] -> ADP [cytosol] + H+ [cytosol] + Manganese [cytosol] + Phosphate [cytosol]
   Genes: k141_17_32 or k141_22_246 or (k141_12_58 and k141_12_59) or (k141_12_59 and k141_12_60)
   Rhea 17365, 17366; MetaNetX MNXR101680

151. T0034b (MNabc_rev), EC 3.6.3.35
   ATP [cytosol] + H2O [cytosol] + Manganese [cytosol] -> ADP [cytosol] + H+ [cytosol] + Manganese [extracellular space] + Phosphate [cytosol]
   Genes: k141_12_58

152. Manganese transport in via proton symport (MNt2)
   H+ [extracellular space] + Manganese [extracellular space] -> H+ [cytosol] + Manganese [cytosol]
   Genes: k141_15_7
   Rhea 29007, 29008; MetaNetX MNXR101681

153. Mn2t
   2 H+ [extracellular space] + Manganese [cytosol] -> 2 H+ [cytosol] + Manganese [extracellular space]
   Genes: k141_15_7

154. Molybdate transport via ABC system (MOBDabc), EC 3.6.3.29
   ATP [cytosol] + H2O [cytosol] + Molybdate [extracellular space] -> ADP [cytosol] + H+ [cytosol] + Molybdate [cytosol] + Phosphate [cytosol]
   Genes: k141_22_45 or (k141_25_252 and k141_25_442)
   Rhea 22020, 22021; MetaNetX MNXR101689

155. T06232b (MOBDabc_rev), EC 3.6.3.29
   ATP [cytosol] + H2O [cytosol] + Molybdate [cytosol] -> ADP [cytosol] + H+ [cytosol] + Molybdate [extracellular space] + Phosphate [cytosol]
   Genes: k141_25_252 and k141_25_442

156. D-ribose transport via ABC system (RIBabc), EC 3.6.3.17
   ATP [cytosol] + H2O [cytosol] + D-Ribose [extracellular space] -> ADP [cytosol] + H+ [cytosol] + Phosphate [cytosol] + D-Ribose [cytosol]
   Genes: k141_28_51 or (k141_25_610 and k141_25_611) or (k141_25_610 and k141_25_612) or (k141_28_22 and k141_28_5) or (k141_25_169 and k141_25_170 and k141_28_22) or (k141_25_609 and k141_25_610 and k141_25_611) or (k141_25_609 and k141_25_610 and k141_25_612)
   Rhea 29903, 29904; MetaNetX MNXR104034

157. D ribose transport out via ABC system (RIBabc1)
   ATP [cytosol] + H2O [cytosol] + D-Ribose [cytosol] -> ADP [cytosol] + H+ [cytosol] + Phosphate [cytosol] + D-Ribose [extracellular space]
   Genes: k141_25_609 and k141_25_610 and k141_25_612
   Rhea 29903, 29904; MetaNetX MNXR104035